SRR9222355.asm1 (Gibbons-Lab/2021_microbiome_course_data): Fatty acid activation
Organism: an organism or community that the file does not name
5 reactions and 1 gene.
The model file names no subsystems; reactions are grouped by the subsystem or pathway that their identifiers have in BiGG, VMH, KEGG or MetaCyc, so a group may be only a fragment of its pathway.

reaction | equation | compartment | EC | gene rule | PMID
FACOAL160: Fatty acid  CoA ligase  hexadecanoate | ATP + CoA + Hexadecanoate (n-C16:0) → AMP + Palmitoyl-CoA (n-C16:0CoA) + Diphosphate | cytosol | 6.2.1.3 | k79_61_1 | -
FACOAL161: Fatty acid  CoA ligase  hexadecenoate | ATP + CoA + Hexadecenoate (n-C16:1) → AMP + Hexadecenoyl-CoA (n-C16:1CoA) + Diphosphate | cytosol | - | k79_61_1 | -
FACOAL180: Fatty acid  CoA ligase  octadecanoate | ATP + CoA + Octadecanoate (n-C18:0) → AMP + Diphosphate + Stearoyl-CoA (n-C18:0CoA) | cytosol | 6.2.1.3 | k79_61_1 | -
FACOAL181: Fatty acid  CoA ligase  octadecenoate | ATP + CoA + Octadecenoate (n-C18:1) → AMP + Octadecenoyl-CoA (n-C18:1CoA) + Diphosphate | cytosol | - | k79_61_1 | -
FACOAL80: Fatty-acid--CoA ligase (octanoate) | ATP + CoA + Octanoate (n-C8:0) → AMP + Octanoyl-CoA (n-C8:0CoA) + Diphosphate | cytosol | 6.2.1.3 | k79_61_1 | -